# Metabolic pathways - Paraglaciecola sp. T6c (part 7 of 9)
KEGG pathway pat01100
Organism: Paraglaciecola sp. T6c (Prokaryotes > Bacteria > other Gammaproteobacteria > Paraglaciecola)
Derived from the reference map by orthology, which does not show that the pathway is active here.

Further reactions:
  Quercetin <=> Isoquercitrin. Isoquercitrin + H2O <=> Quercetin + beta-D-Glucose (R13065, EC 3.2.1.21). Catalysed by beta-glucosidase: Patl_0825, Patl_3730.
  4-Coumaryl alcohol <=> p-Hydroxyphenyl lignin (R04007, EC 1.11.1.21). Catalysed by catalase-peroxidase: Patl_1975.
  Coniferyl alcohol <=> Guaiacyl lignin (R02596, EC 1.11.1.21). Catalysed by catalase-peroxidase: Patl_1975.
  Sinapyl alcohol <=> Syringyl lignin (R03919, EC 1.11.1.21). Catalysed by catalase-peroxidase: Patl_1975.
  Itaconate <=> Itaconyl-CoA. ATP + Itaconate + CoA <=> ADP + Orthophosphate + Itaconyl-CoA (R02404, EC 6.2.1.5). Catalysed by succinyl-CoA synthetase alpha subunit: Patl_1802; succinyl-CoA synthetase beta subunit: Patl_1801.
  Glycerone phosphate <=> Methylglyoxal. Glycerone phosphate <=> Methylglyoxal + Orthophosphate (R01016, EC 4.2.3.3). Catalysed by methylglyoxal synthase: Patl_0985.
  D-Fructose 6-phosphate <=> D-Fructose 1,6-bisphosphate. Diphosphate + D-Fructose 6-phosphate <=> Orthophosphate + D-Fructose 1,6-bisphosphate (R00764, EC 2.7.1.90). Catalysed by ATP-dependent phosphofructokinase / diphosphate-dependent phosphofructokinase: Patl_2087.
  GTP <=> GMP. GTP + H2O <=> GMP + Diphosphate (R00426, EC 3.6.1.9). Catalysed by nucleoside triphosphate diphosphatase: Patl_3706.
  GTP <=> Guanosine 3'-diphosphate 5'-triphosphate. ATP + GTP <=> AMP + Guanosine 3'-diphosphate 5'-triphosphate (R00429, EC 2.7.6.5). Catalysed by GTP pyrophosphokinase: Patl_3707; GTP diphosphokinase / guanosine-3',5'-bis(diphosphate) 3'-diphosphatase: Patl_0349.
  Guanosine 3'-diphosphate 5'-triphosphate <=> Guanosine 3',5'-bis(diphosphate). Guanosine 3'-diphosphate 5'-triphosphate + H2O <=> Guanosine 3',5'-bis(diphosphate) + Orthophosphate (R03409, EC 3.6.1.11, 3.6.1.40). Catalysed by exopolyphosphatase / guanosine-5'-triphosphate,3'-diphosphate pyrophosphatase: Patl_3323, Patl_4220.
  Guanosine 3',5'-bis(diphosphate) <=> GDP. Guanosine 3',5'-bis(diphosphate) + H2O <=> GDP + Diphosphate (R00336, EC 3.1.7.2). Catalysed by GTP diphosphokinase / guanosine-3',5'-bis(diphosphate) 3'-diphosphatase: Patl_0349.
  GDP <=> GTP. GTP + Pyruvate <=> GDP + Phosphoenolpyruvate (R00430, EC 2.7.1.40). Catalysed by pyruvate kinase: Patl_0968.
  GTP <=> 3',5'-Cyclic GMP. GTP <=> 3',5'-Cyclic GMP + Diphosphate (R00434, EC 4.6.1.1). Catalysed by adenylate cyclase: Patl_0494, Patl_2382.
  3',5'-Cyclic GMP <=> GMP. 3',5'-Cyclic GMP + H2O <=> GMP (R01234, EC 3.1.4.17). Catalysed by 3',5'-cyclic-nucleotide phosphodiesterase: Patl_0338.
  Xanthosine 5'-phosphate <=> Xanthosine. Xanthosine 5'-phosphate + H2O <=> Xanthosine + Orthophosphate (R02719, EC 3.1.3.5). Catalysed by 5'/3'-nucleotidase: Patl_3860; 5'-nucleotidase / UDP-sugar diphosphatase: Patl_3565.
  Xanthosine <=> Xanthine. Xanthosine + Orthophosphate <=> Xanthine + alpha-D-Ribose 1-phosphate (R02297, EC 2.4.2.1). Catalysed by purine/pyrimidine-nucleoside phosphorylase: Patl_1547.
  dGTP <=> dGMP. dGTP + H2O <=> dGMP + Diphosphate (R01855, EC 3.6.1.-). Catalysed by XTP/dITP diphosphohydrolase: Patl_3287.
  dGTP <=> Deoxyguanosine. dGTP + H2O <=> Deoxyguanosine + Triphosphate (R01856, EC 3.1.5.1). Catalysed by dGTPase: Patl_2015, Patl_3793.
  Deoxyguanosine <=> dGMP. dGMP + H2O <=> Deoxyguanosine + Orthophosphate (R01968, EC 3.1.3.5, 3.1.3.89). Catalysed by 5'/3'-nucleotidase: Patl_3860; 5'-deoxynucleotidase: Patl_2017, Patl_2032, Patl_2033; 5'-nucleotidase / UDP-sugar diphosphatase: Patl_3565.
  Dihydrofolate <=> Folate. Dihydrofolate + NAD+ <=> Folate + NADH + H+ (R02235, EC 1.5.1.3). Catalysed by dihydrofolate reductase: Patl_3735.
  Folate <=> Tetrahydrofolate. Tetrahydrofolate + 2 NAD+ <=> Folate + 2 NADH + 2 H+ (R00937, EC 1.5.1.3). Catalysed by dihydrofolate reductase: Patl_3735.
  Tetrahydrofolate <=> 10-Formyltetrahydrofolate. 10-Formyltetrahydrofolate + H2O <=> Formate + Tetrahydrofolate (R00944, EC 3.5.1.10). Catalysed by formyltetrahydrofolate deformylase: Patl_0486.
  Folinic acid <=> 5,10-Methenyltetrahydrofolate. ATP + Folinic acid + H+ <=> ADP + Orthophosphate + 5,10-Methenyltetrahydrofolate (R02301, EC 6.3.3.2). Catalysed by 5-formyltetrahydrofolate cyclo-ligase: Patl_3507.
  Tetrahydrofolate <=> 10-Formyltetrahydrofolate. L-Methionyl-tRNA + 10-Formyltetrahydrofolate <=> Tetrahydrofolate + N-Formylmethionyl-tRNA (R03940, EC 2.1.2.9). Catalysed by methionyl-tRNA formyltransferase: Patl_0022.
  Tetrahydrofolate <=> 5,10-Methenyltetrahydrofolate. 5'-Phosphoribosylglycinamide + 5,10-Methenyltetrahydrofolate + H2O <=> 5'-Phosphoribosyl-N-formylglycinamide + Tetrahydrofolate (R04326, EC 2.1.2.2). Catalysed by phosphoribosylglycinamide formyltransferase 1: Patl_2490, Patl_3057.
  Folate <=> Tetrahydrofolate. Tetrahydrofolate + 2 NADP+ <=> Folate + 2 NADPH + 2 H+ (R00940, EC 1.5.1.3). Catalysed by dihydrofolate reductase: Patl_3735.
  Dihydrofolate <=> Folate. Dihydrofolate + NADP+ <=> Folate + NADPH + H+ (R02236, EC 1.5.1.3). Catalysed by dihydrofolate reductase: Patl_3735.
  L-Methionine <=> Methanethiol. O-Acetyl-L-homoserine + Methanethiol <=> L-Methionine + Acetate (R00651, EC 2.5.1.49). Catalysed by O-acetylhomoserine (thiol)-lyase: Patl_0616, Patl_3406, Patl_4021.
  Thiosulfate <=> Sulfite. Thiosulfate + Cyanide ion <=> Sulfite + Thiocyanate (R01931, EC 2.8.1.1). Catalysed by thiosulfate/3-mercaptopyruvate sulfurtransferase: Patl_2221; thiosulfate sulfurtransferase: Patl_0063; thiosulfate sulfurtransferase: Patl_2086.
  P1,P4-Bis(5'-adenosyl)tetraphosphate <=> ADP. P1,P4-Bis(5'-adenosyl)tetraphosphate + H2O <=> 2 ADP (R00125, EC 3.6.1.41). Catalysed by bis(5'-nucleosyl)-tetraphosphatase (symmetrical): Patl_3423.
  AMP <=> Adenine. AMP + H2O <=> Adenine + D-Ribose 5-phosphate (R00182, EC 3.2.2.4). Catalysed by pyrimidine/purine-5'-nucleotide nucleosidase: Patl_3194.
  Adenosine <=> Adenine. Adenosine + Orthophosphate <=> Adenine + alpha-D-Ribose 1-phosphate (R01561, EC 2.4.2.1). Catalysed by purine-nucleoside/S-methyl-5'-thioadenosine phosphorylase / adenosine deaminase: Patl_1336; purine/pyrimidine-nucleoside phosphorylase: Patl_1547.
  AMP <=> Adenine. AMP + Diphosphate <=> Adenine + 5-Phospho-alpha-D-ribose 1-diphosphate (R00190, EC 2.4.2.7). Catalysed by adenine phosphoribosyltransferase: Patl_2898.
  ATP <=> AMP. ATP + H2O <=> AMP + Diphosphate (R00087, EC 3.6.1.9). Catalysed by nucleoside triphosphate diphosphatase: Patl_3706.
  ATP <=> 3',5'-Cyclic AMP. ATP <=> 3',5'-Cyclic AMP + Diphosphate (R00089, EC 4.6.1.1). Catalysed by adenylate cyclase: Patl_0494, Patl_2382.
  3',5'-Cyclic AMP <=> AMP. 3',5'-Cyclic AMP + H2O <=> AMP (R00191, EC 3.1.4.17, 3.1.4.53). Catalysed by 3',5'-cyclic-nucleotide phosphodiesterase: Patl_0338; 3',5'-cyclic-AMP phosphodiesterase: Patl_0433.
  dATP <=> dADP. dATP + Pyruvate <=> dADP + Phosphoenolpyruvate (R01138, EC 2.7.1.40). Catalysed by pyruvate kinase: Patl_0968.
  dADP <=> dAMP. ATP + dAMP <=> ADP + dADP (R01547, EC 2.7.4.3). Catalysed by adenylate kinase: Patl_2893.
  dAMP <=> Deoxyadenosine. dAMP + H2O <=> Deoxyadenosine + Orthophosphate (R02088, EC 3.1.3.5, 3.1.3.89). Catalysed by 5'/3'-nucleotidase: Patl_3860; 5'-deoxynucleotidase: Patl_2017, Patl_2032, Patl_2033; 5'-nucleotidase / UDP-sugar diphosphatase: Patl_3565.
  Deoxyadenosine <=> Deoxyinosine. Deoxyadenosine + H2O <=> Deoxyinosine + Ammonia (R02556, EC 3.5.4.4). Catalysed by adenosine deaminase: Patl_2222.
  L-Methionine <=> L-Methionine S-oxide. L-Methionine + Thioredoxin disulfide + H2O <=> L-Methionine S-oxide + Thioredoxin (R02025, EC 1.8.4.14). Catalysed by L-methionine (R)-S-oxide reductase: Patl_1990.
  Cob(I)yrinate a,c diamide <=> Adenosyl cobyrinate a,c diamide. Cob(I)yrinate a,c diamide + ATP <=> Adenosyl cobyrinate a,c diamide + Triphosphate (R05220, EC 2.5.1.17). Catalysed by cob(I)alamin adenosyltransferase: Patl_1134.
  1-(5'-Phosphoribosyl)-5-amino-4-imidazolecarboxamide <=> 5-Amino-4-imidazolecarboxyamide. 1-(5'-Phosphoribosyl)-5-amino-4-imidazolecarboxamide + Diphosphate <=> 5-Amino-4-imidazolecarboxyamide + 5-Phospho-alpha-D-ribose 1-diphosphate (R04378, EC 2.4.2.7). Catalysed by adenine phosphoribosyltransferase: Patl_2898.
  Hypoxanthine <=> Adenine. Adenine + H2O <=> Hypoxanthine + Ammonia (R01244, EC 3.5.4.2). Catalysed by adenine deaminase: Patl_2390, Patl_2420.
  Dimethylallyl diphosphate <=> tRNA containing 6-isopentenyladenosine. Dimethylallyl diphosphate + tRNA adenine <=> Diphosphate + tRNA containing 6-isopentenyladenosine (R01122, EC 2.5.1.75). Catalysed by tRNA dimethylallyltransferase: Patl_3977.
  3-Methyl-2-oxobutanoic acid <=> L-Valine. L-Valine + Pyruvate <=> 3-Methyl-2-oxobutanoic acid + L-Alanine (R01215, EC 2.6.1.66). Catalysed by alanine-synthesizing transaminase: Patl_2034.
  3-Methyl-2-oxobutanoic acid <=> L-Valine. L-Valine + H2O + NAD+ <=> 3-Methyl-2-oxobutanoic acid + Ammonia + NADH + H+ (R01434, EC 1.4.1.9). Catalysed by leucine dehydrogenase: Patl_2995.
  3-Methyl-2-oxobutanoic acid <=> [Dihydrolipoyllysine-residue (2-methylpropanoyl)transferase] S-(2-methylpropanoyl)dihydrolipoyllysine. 3-Methyl-2-oxobutanoic acid + Enzyme N6-(lipoyl)lysine <=> [Dihydrolipoyllysine-residue (2-methylpropanoyl)transferase] S-(2-methylpropanoyl)dihydrolipoyllysine + CO2 (R01701, EC 1.2.4.4). Catalysed by 2-oxoisovalerate dehydrogenase E1 component subunit alpha: Patl_2036; 2-oxoisovalerate dehydrogenase E1 component subunit beta: Patl_2037.
  2-Oxobutanoate <=> 2-(alpha-Hydroxypropyl)thiamine diphosphate. 2-Oxobutanoate + Thiamin diphosphate <=> 2-(alpha-Hydroxypropyl)thiamine diphosphate + CO2 (R10996, EC 1.2.4.4). Catalysed by 2-oxoisovalerate dehydrogenase E1 component subunit alpha: Patl_2036; 2-oxoisovalerate dehydrogenase E1 component subunit beta: Patl_2037.
  2-(alpha-Hydroxypropyl)thiamine diphosphate <=> Enzyme N6-(S-propyldihydrolipoyl)lysine. 2-(alpha-Hydroxypropyl)thiamine diphosphate + Enzyme N6-(lipoyl)lysine <=> Enzyme N6-(S-propyldihydrolipoyl)lysine + Thiamin diphosphate (R10997, EC 1.2.4.4). Catalysed by 2-oxoisovalerate dehydrogenase E1 component subunit alpha: Patl_2036; 2-oxoisovalerate dehydrogenase E1 component subunit beta: Patl_2037.
  (S)-3-Methyl-2-oxopentanoic acid <=> L-Isoleucine. L-Isoleucine + NAD+ + H2O <=> (S)-3-Methyl-2-oxopentanoic acid + Ammonia + NADH + H+ (R02196, EC 1.4.1.9). Catalysed by leucine dehydrogenase: Patl_2995.
  (S)-3-Methyl-2-oxopentanoic acid <=> [Dihydrolipoyllysine-residue (2-methylpropanoyl)transferase] S-(2-methylbutanoyl)dihydrolipoyllysine. (S)-3-Methyl-2-oxopentanoic acid + Enzyme N6-(lipoyl)lysine <=> [Dihydrolipoyllysine-residue (2-methylpropanoyl)transferase] S-(2-methylbutanoyl)dihydrolipoyllysine + CO2 (R04225, EC 1.2.4.4). Catalysed by 2-oxoisovalerate dehydrogenase E1 component subunit alpha: Patl_2036; 2-oxoisovalerate dehydrogenase E1 component subunit beta: Patl_2037.
  (S)-2-Methylbutanoyl-CoA <=> [Dihydrolipoyllysine-residue (2-methylpropanoyl)transferase] S-(2-methylbutanoyl)dihydrolipoyllysine. (S)-2-Methylbutanoyl-CoA + Enzyme N6-(dihydrolipoyl)lysine <=> CoA + [Dihydrolipoyllysine-residue (2-methylpropanoyl)transferase] S-(2-methylbutanoyl)dihydrolipoyllysine (R03174, EC 2.3.1.168). Catalysed by 2-oxoisovalerate dehydrogenase E2 component (dihydrolipoyl transacylase): Patl_2038.
  alpha-D-Glucose <=> D-Fructose (R00878, EC 5.3.1.5). Catalysed by xylose isomerase: Patl_3726.
  D-Fructose <=> D-Fructose 6-phosphate. ATP + D-Fructose <=> ADP + D-Fructose 6-phosphate (R00760, EC 2.7.1.4). Catalysed by fructokinase: Patl_4122.
  D-Fructose 1-phosphate <=> Glycerone phosphate. D-Fructose 1-phosphate <=> Glycerone phosphate + D-Glyceraldehyde (R02568, EC 4.1.2.13). Catalysed by fructose-bisphosphate aldolase, class I: Patl_3327.
  alpha-D-Glucose <=> beta-D-Glucose (R01602, EC 5.1.3.3). Catalysed by aldose 1-epimerase: Patl_2682, Patl_3534.
  beta-D-Glucose <=> beta-D-Glucose 6-phosphate. ATP + beta-D-Glucose <=> ADP + beta-D-Glucose 6-phosphate (R01600, EC 2.7.1.2). Catalysed by glucokinase: Patl_0973.
  alpha-D-Glucose 6-phosphate <=> alpha-D-Glucose. Protein N(pi)-phospho-L-histidine + D-Glucose <=> Protein histidine + alpha-D-Glucose 6-phosphate (R02738, EC 2.7.1.199). Catalysed by sugar PTS system EIIA component: Patl_2509.
  CTP <=> CMP. CTP + H2O <=> CMP + Diphosphate (R00515, EC 3.6.1.9, 3.6.1.-). Catalysed by nucleoside triphosphate diphosphatase: Patl_3706; nucleoside triphosphate pyrophosphatase: Patl_0186.
  CMP <=> Cytosine. CMP + H2O <=> Cytosine + D-Ribose 5-phosphate (R00510, EC 3.2.2.10). Catalysed by pyrimidine/purine-5'-nucleotide nucleosidase: Patl_3194.
  CMP <=> Cytidine. CMP + H2O <=> Cytidine + Orthophosphate (R00511, EC 3.1.3.5). Catalysed by 5'/3'-nucleotidase: Patl_3860; 5'-nucleotidase / UDP-sugar diphosphatase: Patl_3565.
  Cytidine <=> Uridine. Cytidine + H2O <=> Uridine + Ammonia (R01878, EC 3.5.4.5). Catalysed by cytidine deaminase: Patl_0790.
  Uracil <=> Cytosine. Cytosine + H2O <=> Uracil + Ammonia (R00974, EC 3.5.4.1). Catalysed by cytosine/creatinine deaminase: Patl_3869.
  Cytidine <=> Cytosine. Cytidine + Orthophosphate <=> Cytosine + alpha-D-Ribose 1-phosphate (R02296, EC 2.4.2.2). Catalysed by purine/pyrimidine-nucleoside phosphorylase: Patl_1547.
  CMP <=> Cytidine. ATP + Cytidine <=> ADP + CMP (R00513, EC 2.7.1.48). Catalysed by uridine kinase: Patl_0533.
  CMP <=> Cytidine. UTP + Cytidine <=> UDP + CMP (R00516). Catalysed by uridine kinase: Patl_0533.
  CMP <=> Cytidine. GTP + Cytidine <=> GDP + CMP (R00517, EC 2.7.1.48). Catalysed by uridine kinase: Patl_0533.
  CMP <=> Cytidine. dATP + Cytidine <=> dADP + CMP (R01548). Catalysed by uridine kinase: Patl_0533.
  CMP <=> Cytidine. dGTP + Cytidine <=> dGDP + CMP (R02091). Catalysed by uridine kinase: Patl_0533.
  CMP <=> Cytidine. dCTP + Cytidine <=> dCDP + CMP (R02371). Catalysed by uridine kinase: Patl_0533.
  CMP <=> Cytidine. dUTP + Cytidine <=> dUDP + CMP (R02372). Catalysed by uridine kinase: Patl_0533.
  CDP <=> CMP. ATP + CMP <=> ADP + CDP (R00512, EC 2.7.4.25). Catalysed by CMP/dCMP kinase: Patl_2467.
  dCTP <=> dUTP. dCTP + H2O <=> dUTP + Ammonia (R02325, EC 3.5.4.13). Catalysed by dCTP deaminase: Patl_0327, Patl_1899.
  dUDP <=> dUMP. ATP + dUMP <=> ADP + dUDP (R02098, EC 2.7.4.9). Catalysed by dTMP kinase: Patl_2117.
  D-Proline <=> 1-Pyrroline-2-carboxylate. D-Proline + Oxygen <=> 1-Pyrroline-2-carboxylate + Hydrogen peroxide (R02894, EC 1.4.3.3). Catalysed by D-amino-acid oxidase: Patl_3809.
  Glutaconyl-1-CoA <=> Crotonoyl-CoA. Glutaconyl-1-CoA <=> Crotonoyl-CoA + CO2 (R03028, EC 1.3.8.6, 7.2.4.5). Catalysed by carboxybiotin decarboxylase: Patl_3011.
  D-Lysine <=> 6-Amino-2-oxohexanoate. D-Lysine + 2-Oxo acid <=> 6-Amino-2-oxohexanoate + D-Amino acid (R02851, EC 2.6.1.21). Catalysed by D-alanine transaminase: Patl_4024.
  L-Serine <=> Dehydroalanine. L-Serine <=> Dehydroalanine + H2O (R00590, EC 4.3.1.17). Catalysed by L-serine dehydratase: Patl_1625.
  L-Serine <=> 5,10-Methylenetetrahydromethanopterin. L-Serine + 5,6,7,8-Tetrahydromethanopterin <=> 5,10-Methylenetetrahydromethanopterin + Glycine + H2O (R09099, EC 2.1.2.1). Catalysed by glycine hydroxymethyltransferase: Patl_1299.
  N-Acetyl-D-glucosamine <=> N-Acetyl-alpha-D-glucosamine 1-phosphate. N-Acetyl-D-glucosamine + ATP <=> N-Acetyl-alpha-D-glucosamine 1-phosphate + ADP (R08968, EC 2.7.1.162, 2.7.1.-). Catalysed by N-acetylmuramate 1-kinase: Patl_3417.
  Chitobiose <=> N-Acetyl-D-glucosamine. Chitobiose + H2O <=> 2 N-Acetyl-D-glucosamine (R00022, EC 3.2.1.52). Catalysed by beta-N-acetylhexosaminidase: Patl_1716, Patl_4162.
  Uroporphyrinogen I <=> Coproporphyrinogen I. Uroporphyrinogen I <=> Coproporphyrinogen I + 4 CO2 (R04972, EC 4.1.1.37). Catalysed by uroporphyrinogen decarboxylase: Patl_0245.
  Heme <=> Heme O. Heme + H2O + trans,trans-Farnesyl diphosphate <=> Heme O + Diphosphate (R07411, EC 2.5.1.141). Catalysed by heme o synthase: Patl_1294, Patl_4238.
  Heme O <=> Heme A. Heme O + H2O + 2 Acceptor <=> Heme A + 2 Reduced acceptor (R07412, EC 1.17.99.9). Catalysed by heme a synthase: Patl_4239.
  Hydroxyproline <=> L-1-Pyrroline-3-hydroxy-5-carboxylate. Hydroxyproline + NAD+ <=> L-1-Pyrroline-3-hydroxy-5-carboxylate + NADH + H+ (R03291, EC 1.5.1.2). Catalysed by pyrroline-5-carboxylate reductase: Patl_3719.
  Hydroxyproline <=> L-1-Pyrroline-3-hydroxy-5-carboxylate. Hydroxyproline + NADP+ <=> L-1-Pyrroline-3-hydroxy-5-carboxylate + NADPH + H+ (R03293, EC 1.5.1.2). Catalysed by pyrroline-5-carboxylate reductase: Patl_3719.
  alpha-D-Ribose 1-phosphate <=> D-Ribose 5-phosphate (R01057, EC 5.4.2.2). Catalysed by phosphoglucomutase: Patl_2198.
  UMP <=> UTP. UTP + H2O <=> UMP + Diphosphate (R00662, EC 3.6.1.9, 3.6.1.-). Catalysed by nucleoside triphosphate diphosphatase: Patl_3706; nucleoside triphosphate pyrophosphatase: Patl_0186; UTP pyrophosphatase: Patl_1390.
  UMP <=> Uridine. UMP + H2O <=> Uridine + Orthophosphate (R00963, EC 3.1.3.5). Catalysed by 5'/3'-nucleotidase: Patl_3860; 5'-nucleotidase / UDP-sugar diphosphatase: Patl_3565.
  UMP <=> Uracil. UMP + Diphosphate <=> Uracil + 5-Phospho-alpha-D-ribose 1-diphosphate (R00966, EC 2.4.2.9). Catalysed by uracil phosphoribosyltransferase: Patl_0086.
  UMP <=> Uridine. UTP + Uridine <=> UDP + UMP (R00967). Catalysed by uridine kinase: Patl_0533.
  UMP <=> Uridine. GTP + Uridine <=> GDP + UMP (R00968, EC 2.7.1.48). Catalysed by uridine kinase: Patl_0533.
  UMP <=> Uridine. ITP + Uridine <=> IDP + UMP (R00970). Catalysed by uridine kinase: Patl_0533.
  UMP <=> Uridine. dGTP + Uridine <=> dGDP + UMP (R01880). Catalysed by uridine kinase: Patl_0533.
  UMP <=> Uridine. dTTP + Uridine <=> dTDP + UMP (R02097). Catalysed by uridine kinase: Patl_0533.
  UMP <=> Uridine. dCTP + Uridine <=> dCDP + UMP (R02327). Catalysed by uridine kinase: Patl_0533.
  UMP <=> Uridine. dUTP + Uridine <=> dUDP + UMP (R02332). Catalysed by uridine kinase: Patl_0533.
  UMP <=> Uracil. UMP + H2O <=> Uracil + D-Ribose 5-phosphate (R12955, EC 3.2.2.10). Catalysed by pyrimidine/purine-5'-nucleotide nucleosidase: Patl_3194.
  Riboflavin <=> FMN. FMN + H2O <=> Riboflavin + Orthophosphate (R00548, EC 3.1.3.102). Catalysed by FMN hydrolase / 5-amino-6-(5-phospho-D-ribitylamino)uracil phosphatase: Patl_4077.
  Thiamin diphosphate <=> Thiamin monophosphate. Thiamin diphosphate + H2O <=> Thiamin monophosphate + Orthophosphate (R00615, EC 3.6.1.-). Catalysed by ribosome biogenesis GTPase / thiamine phosphate phosphatase: Patl_3482.
  Thiamin diphosphate <=> Thiamin triphosphate. Thiamin diphosphate + ADP <=> Thiamin triphosphate + AMP (R11319, EC 2.7.4.3). Catalysed by adenylate kinase: Patl_2893.
  Inositol 1-phosphate <=> myo-Inositol. Inositol 1-phosphate + H2O <=> myo-Inositol + Orthophosphate (R01185, EC 3.1.3.25). Catalysed by myo-inositol-1(or 4)-monophosphatase: Patl_1232.
  Triacylated phosphatidyl-myo-inositol monomannoside <=> Triacylated phosphatidyl-myo-inositol dimannoside. GDP-D-mannose + Triacylated phosphatidyl-myo-inositol monomannoside <=> GDP + Triacylated phosphatidyl-myo-inositol dimannoside (R12041, EC 2.4.1.346). Catalysed by phosphatidyl-myo-inositol dimannoside synthase: Patl_1191.
  Phosphatidyl-myo-inositol monomannoside <=> Phosphatidyl-myo-inositol dimannoside. GDP-D-mannose + Phosphatidyl-myo-inositol monomannoside <=> GDP + Phosphatidyl-myo-inositol dimannoside (R12040, EC 2.4.1.346). Catalysed by phosphatidyl-myo-inositol dimannoside synthase: Patl_1191.
  Menaquinone <=> Menaquinol. Menaquinone + H+ + NADH <=> Menaquinol + NAD+ (R02964, EC 1.6.5.2). Catalysed by NAD(P)H dehydrogenase (quinone): Patl_2485; NAD(P)H dehydrogenase (quinone): Patl_2435.
  4-Hydroxybenzaldehyde <=> 4-Cresol. 4-Cresol + 4 Oxidized azurin + H2O <=> 4-Hydroxybenzaldehyde + 4 Reduced azurin + 4 H+ (R02675, EC 1.17.9.1). Catalysed by 4-cresol dehydrogenase (hydroxylating) flavoprotein subunit: Patl_1202.
  3,4-Dihydroxybenzoate <=> 4-Carboxy-2-hydroxymuconate semialdehyde. 3,4-Dihydroxybenzoate + Oxygen <=> 4-Carboxy-2-hydroxymuconate semialdehyde (R01632, EC 1.13.11.8). Catalysed by protocatechuate 4,5-dioxygenase, alpha chain: Patl_3886; protocatechuate 4,5-dioxygenase, beta chain: Patl_3885.
  4-Hydroxybenzoate <=> 3,4-Dihydroxybenzoate. 4-Hydroxybenzoate + Oxygen + NADPH + H+ <=> 3,4-Dihydroxybenzoate + NADP+ + H2O (R01298, EC 1.14.13.2). Catalysed by p-hydroxybenzoate 3-monooxygenase: Patl_3893.
  2-Polyprenyl-6-methoxy-1,4-benzoquinone <=> 2-Polyprenyl-3-methyl-6-methoxy-1,4-benzoquinone. 2-Polyprenyl-6-methoxy-1,4-benzoquinone + S-Adenosyl-L-methionine <=> 2-Polyprenyl-3-methyl-6-methoxy-1,4-benzoquinone + S-Adenosyl-L-homocysteine (R08774). Catalysed by demethylmenaquinone methyltransferase / 2-methoxy-6-polyprenyl-1,4-benzoquinol methylase: Patl_4209.
  2-Polyprenyl-3-methyl-6-methoxy-1,4-benzoquinone <=> 2-Polyprenyl-3-methyl-5-hydroxy-6-methoxy-1,4-benzoquinone. 2-Polyprenyl-3-methyl-6-methoxy-1,4-benzoquinone + Reduced acceptor + Oxygen <=> 2-Polyprenyl-3-methyl-5-hydroxy-6-methoxy-1,4-benzoquinone + Acceptor + H2O (R08775, EC 1.14.13.-). Catalysed by 3-demethoxyubiquinol 3-hydroxylase: Patl_2578.
  Links Ubiquinol and Ubiquinone. 2 Ubiquinol + Oxygen + 4 H+ <=> 2 Ubiquinone + 2 H2O + 4 H+ (R11325, EC 7.1.1.7). Catalysed by cytochrome bd ubiquinol oxidase subunit I: Patl_1452; cytochrome bd ubiquinol oxidase subunit II: Patl_1453.
  Links Ubiquinol and Ubiquinone. 2 Ubiquinol + Oxygen + 8 H+ <=> 2 Ubiquinone + 2 H2O + 8 H+ (R11335, EC 7.1.1.3). Catalysed by cytochrome o ubiquinol oxidase subunit II: Patl_1290; cytochrome o ubiquinol oxidase subunit I: Patl_1291.
  meso-2,6-Diaminoheptanedioate <=> UDP-N-acetylmuramoyl-L-alanyl-gamma-D-glutamyl-meso-2,6-diaminopimelate. ATP + UDP-N-acetylmuramoyl-L-alanyl-D-glutamate + meso-2,6-Diaminoheptanedioate <=> ADP + Orthophosphate + UDP-N-acetylmuramoyl-L-alanyl-gamma-D-glutamyl-meso-2,6-diaminopimelate (R02788, EC 6.3.2.13). Catalysed by UDP-N-acetylmuramoyl-L-alanyl-D-glutamate--2,6-diaminopimelate ligase: Patl_3524.
  UDP-N-acetylmuramoyl-L-alanyl-gamma-D-glutamyl-meso-2,6-diaminopimelate <=> UDP-N-acetylmuramoyl-L-alanyl-D-glutamyl-6-carboxy-L-lysyl-D-alanyl-D-alanine. ATP + UDP-N-acetylmuramoyl-L-alanyl-gamma-D-glutamyl-meso-2,6-diaminopimelate + D-Alanyl-D-alanine <=> ADP + Orthophosphate + UDP-N-acetylmuramoyl-L-alanyl-D-glutamyl-6-carboxy-L-lysyl-D-alanyl-D-alanine (R04617, EC 6.3.2.10). Catalysed by UDP-N-acetylmuramoyl-tripeptide--D-alanyl-D-alanine ligase: Patl_3523.
  UDP-N-acetylmuramoyl-L-alanyl-D-glutamyl-6-carboxy-L-lysyl-D-alanyl-D-alanine <=> Undecaprenyl-diphospho-N-acetylmuramoyl-L-alanyl-D-glutamyl-meso-2,6-diaminopimeloyl-D-alanyl-D-alanine. UDP-N-acetylmuramoyl-L-alanyl-D-glutamyl-6-carboxy-L-lysyl-D-alanyl-D-alanine + di-trans,poly-cis-Undecaprenyl phosphate <=> UMP + Undecaprenyl-diphospho-N-acetylmuramoyl-L-alanyl-D-glutamyl-meso-2,6-diaminopimeloyl-D-alanyl-D-alanine (R05630, EC 2.7.8.13). Catalysed by phospho-N-acetylmuramoyl-pentapeptide-transferase: Patl_3522.
  Undecaprenyl-diphospho-N-acetylmuramoyl-L-alanyl-D-glutamyl-meso-2,6-diaminopimeloyl-D-alanyl-D-alanine <=> Undecaprenyl-diphospho-N-acetylmuramoyl-(N-acetylglucosamine)-L-alanyl-D-glutamyl-meso-2,6-diaminopimeloyl-D-alanyl-D-alanine. Undecaprenyl-diphospho-N-acetylmuramoyl-L-alanyl-D-glutamyl-meso-2,6-diaminopimeloyl-D-alanyl-D-alanine + UDP-N-acetyl-alpha-D-glucosamine <=> Undecaprenyl-diphospho-N-acetylmuramoyl-(N-acetylglucosamine)-L-alanyl-D-glutamyl-meso-2,6-diaminopimeloyl-D-alanyl-D-alanine + UDP (R05032, EC 2.4.1.227). Catalysed by UDP-N-acetylglucosamine--N-acetylmuramyl-(pentapeptide) pyrophosphoryl-undecaprenol N-acetylglucosamine transferase: Patl_3519.
  UDP-glucose <=> D-Glucose 1-phosphate. UDP-glucose + H2O <=> UMP + D-Glucose 1-phosphate (R00287, EC 3.6.1.9). Catalysed by nucleoside triphosphate diphosphatase: Patl_3706.
  Sucrose <=> D-Glucose 1-phosphate. Sucrose + Orthophosphate <=> D-Fructose + D-Glucose 1-phosphate (R00803, EC 2.4.1.7). Catalysed by sucrose phosphorylase: Patl_2164.
  Sucrose <=> D-Fructose. Sucrose + Amylose <=> D-Fructose + Amylose (R01823, EC 2.4.1.4). Catalysed by amylosucrase: Patl_3820.
  alpha,alpha-Trehalose <=> D-Glucose. alpha,alpha-Trehalose + H2O <=> 2 D-Glucose (R00010, EC 3.2.1.28). Catalysed by alpha,alpha-trehalase: Patl_1825.
  Cellobiose <=> D-Glucose. Cellobiose + H2O <=> 2 D-Glucose (R00306, EC 3.2.1.21). Catalysed by beta-glucosidase: Patl_0825, Patl_3730.
  Cellobiose <=> D-Glucose 1-phosphate. Cellobiose + Orthophosphate <=> D-Glucose 1-phosphate + D-Glucose (R00952, EC 2.4.1.20). Catalysed by cellobiose phosphorylase: Patl_3274.
  Cellulose <=> Cellodextrin. Cellulose + H2O <=> Cellulose + Cellodextrin (R11307, EC 3.2.1.4). Catalysed by endoglucanase: Patl_1404.
  Cellodextrin <=> Cellobiose. Cellodextrin + (n-2) H2O <=> (n-2) D-Glucose + Cellobiose (R02887, EC 3.2.1.21). Catalysed by beta-glucosidase: Patl_0825, Patl_3730.
  Cellodextrin <=> Cellobiose (R11308, EC 3.2.1.4). Catalysed by endoglucanase: Patl_1404.
  beta-D-Glucoside <=> D-Glucose. beta-D-Glucoside + H2O <=> D-Glucose + ROH (R03527, EC 3.2.1.21). Catalysed by beta-glucosidase: Patl_0825, Patl_3730.
  D-Glucuronolactone <=> D-Glucarate. D-Glucuronolactone + NAD+ + 2 H2O <=> D-Glucarate + NADH + H+ (R02957, EC 1.2.1.3). Catalysed by aldehyde dehydrogenase (NAD+): Patl_3760.
  Indole-3-acetaldehyde <=> Indole-3-acetate. Indole-3-acetaldehyde + NAD+ + H2O <=> Indole-3-acetate + NADH + H+ (R02678, EC 1.2.1.3). Catalysed by aldehyde dehydrogenase (NAD+): Patl_3760.
  (Indol-3-yl)acetamide <=> Indole-3-acetate. (Indol-3-yl)acetamide + H2O <=> Indole-3-acetate + Ammonia (R03096, EC 3.5.1.4). Catalysed by amidase: Patl_2055, Patl_3426.
  3-Indoleacetonitrile <=> Indole-3-acetate. 3-Indoleacetonitrile + 2 H2O <=> Indole-3-acetate + Ammonia (R03093, EC 3.5.5.1). Catalysed by nitrilase: Patl_2399.
  L-Formylkynurenine <=> Formylanthranilate. L-Formylkynurenine + H2O <=> Formylanthranilate + L-Alanine (R03936, EC 3.7.1.3). Catalysed by kynureninase: Patl_0411, Patl_2921.
  Anthranilate <=> L-Kynurenine. L-Kynurenine + H2O <=> Anthranilate + L-Alanine (R00987, EC 3.7.1.3). Catalysed by kynureninase: Patl_0411, Patl_2921.
  3-Hydroxyanthranilate <=> Cinnavalininate. 2 3-Hydroxyanthranilate + 4 Oxygen <=> Cinnavalininate + 2 Superoxide + 2 Hydrogen peroxide + 2 H+ (R02670, EC 1.11.1.21, 1.11.1.6). Catalysed by catalase: Patl_0481, Patl_0766, Patl_1107; catalase-peroxidase: Patl_1975.
  Nicotinate D-ribonucleotide <=> Deamino-NAD+. Deamino-NAD+ + H2O <=> AMP + Nicotinate D-ribonucleotide (R03004, EC 3.6.1.22, 3.6.1.9). Catalysed by NAD+ diphosphatase: Patl_0246; nucleoside triphosphate diphosphatase: Patl_3706.
  Nicotinate D-ribonucleotide <=> Nicotinate D-ribonucleoside. Nicotinate D-ribonucleotide + H2O <=> Nicotinate D-ribonucleoside + Orthophosphate (R03346, EC 3.1.3.5). Catalysed by 5'/3'-nucleotidase: Patl_3860; 5'-nucleotidase / UDP-sugar diphosphatase: Patl_3565.
  NAD+ <=> NADP+. ATP + NAD+ <=> ADP + NADP+ (R00104, EC 2.7.1.23). Catalysed by NAD+ kinase: Patl_1715.
  NAD+ <=> Nicotinamide. NAD+ + Histone N6-acetyl-L-lysine + H2O <=> Nicotinamide + Histone-L-lysine + O-Acetyl-ADP-ribose + H+ (R10633, EC 2.3.1.286). Catalysed by NAD-dependent protein deacetylase/lipoamidase: Patl_2058.
  NAD+ <=> Nicotinamide. NAD+ + Protein N6-acetyl-L-lysine + H2O <=> Nicotinamide + Protein lysine + O-Acetyl-ADP-ribose + H+ (R10634, EC 2.3.1.286). Catalysed by NAD-dependent protein deacetylase/lipoamidase: Patl_2058.
